Pyruvate metabolism in Bifidobacterium dentium (metagenomic species pangenome msp_0570)
Subsystem of Gut microbiome atlas model msp_0570, a genome-scale metabolic model of Bifidobacterium dentium (metagenomic species pangenome msp_0570). It holds 14 reactions.
The model file names no subsystems; reactions are grouped by the subsystem or pathway that their identifiers have in BiGG, VMH, KEGG or MetaCyc, so a group may be only a fragment of its pathway.

- PPi + AMP + Phosphoenolpyruvate -> ATP + Phosphate + Pyruvate + H+ in the cytosol. ATP:pyruvate,orthophosphate phosphotransferase (EC 2.7.9.1), no gene assigned.
- CoA + Pyruvate -> Acetyl-CoA + Formate in the cytosol. Acetyl-CoA:formate C-acetyltransferase (EC 2.3.1.54), no gene assigned.
- NAD + L-Malate <-> NADH + CO2 + Pyruvate in the cytosol. (S)-Malate:NADP+ oxidoreductase(oxaloacetate-decarboxylating) (EC 1.1.1.38, 1.1.1.39, 1.1.1.40, 4.1.1.3), no gene assigned.
- NADP + L-Malate <-> NADPH + CO2 + Pyruvate in the cytosol. (S)-Malate:NADP+ oxidoreductase(oxaloacetate-decarboxylating) (EC 1.1.1.38, 1.1.1.39, 1.1.1.40, 4.1.1.3), no gene assigned.
- NADH + Pyruvate + H+ -> NAD + D-Lactate in the cytosol. (R)-Lactate:NAD+ oxidoreductase (EC 1.1.1.28), no gene assigned.
- CoA + Acetyl adenylate -> AMP + Acetyl-CoA in the cytosol. Acetyl adenylate:CoA ligase (AMP-forming) (EC 6.2.1.1), no gene assigned.
- PPi + Acetyl adenylate -> ATP + Acetate + H+ in the cytosol. Acetate:CoA ligase (AMP-forming) (EC 6.2.1.1), no gene assigned.
- CO2 + Acetate + 2 H+ + Ferrocytochrome b1 -> H2O + Pyruvate + Ferricytochrome b1 in the cytosol. Pyruvate:ferricytochrome-b1 oxidoreductase (EC 1.2.2.2), no gene assigned.
- H2O + CO2 + Phosphoenolpyruvate -> Phosphate + Oxaloacetate + 2 H+ in the cytosol. Orthophosphate:oxaloacetate carboxyl-lyase (phosphorylating) (EC 4.1.1.31), no gene assigned.
- Oxaloacetate + H+ -> CO2 + Pyruvate in the cytosol. Oxaloacetate carboxy-lyase (EC 4.1.1.3), no gene assigned.
- H2O + (R)-S-Lactoylglutathione -> GSH + H+ + D-Lactate in the cytosol. S-(2-Hydroxyacyl)glutathione hydrolase (EC 3.1.2.6), no gene assigned.
- Phosphoenolpyruvate + NDP -> Pyruvate + NTP in the cytosol. NTP:pyruvate O2-phosphotransferase (EC 2.7.1.40), no gene assigned.
- (R)-S-Lactoylglutathione -> GSH + 2-Oxopropanal in the cytosol. (R)-S-Lactoylglutathione methylglyoxal-lyase (isomerizing) (EC 4.4.1.5), no gene assigned.
- NADH + H+ + 2-Oxopropanal -> NAD + D-Lactaldehyde in the cytosol. (R)-Lactaldehyde:NAD+ oxidoreductase (EC 1.1.1.78, 1.1.1.79, 1.1.1.21), no gene assigned.